One subsystem of 2126740.109 (emmamglass/ProbioticsAndWomensHealth), a genome-scale metabolic model of Clostridium fessum: 20 reactions and 12 genes.
The model file names no subsystems; reactions are grouped by the subsystem or pathway that their identifiers have in BiGG, VMH, KEGG or MetaCyc, so a group may be only a fragment of its pathway.
Gene identifiers with a prefix, such as bprm:CL3_28680, appear to be sequence matches in KEGG and can belong to other species.

- UDP-glucose <=> UDP-galactose in the cytosol. 4-epimerase (EC 5.1.3.2), encoded by bprm:CL3_28680 or bprl:CL2_24070.
- UDP-galactose <=> UDP-D-galacto-1,4-furanose in the cytosol. UDP-D-galactopyranose furanomutase (EC 5.4.99.9), encoded by rob:CK5_30280.
- D-Galactose 1-phosphate + UDP-glucose <=> UDP-galactose + Glucose-1-phosphate in the cytosol. UDPglucose:alpha-D-galactose-1-phosphate uridylyltransferase (EC 2.7.7.12), encoded by cso:CLS_19080.
- Stachyose + H2O <=> Manninotriose + D-Fructose in the cytosol. Stachyose Fructohydrolase (EC 3.2.1.26), encoded by coo:CCU_14190.
- Sucrose + H2O <=> D-Fructose + ALPHA-D-GLUCOSE in the cytosol. Sucrose Alpha-Glucohydrolase (EC 3.2.1.10, 3.2.1.20, 3.2.1.26), encoded by csh:Closa_4059 or coo:CCU_14190.
- Melitose + H2O <=> Melibiose + D-Fructose in the cytosol. Raffinose Fructohydrolase (EC 3.2.1.26), encoded by coo:CCU_14190.
- H2O + Melibiose <=> alpha-D-Galactose + ALPHA-D-GLUCOSE in the cytosol. Melibiose Galactohydrolase (EC 3.2.1.22), encoded by mfun:GXM21_03335.
- H2O + Melitose <=> Sucrose + alpha-D-Galactose in the cytosol. R06070 (EC 3.2.1.-, 3.2.1.22), encoded by mfun:GXM21_03335.
- H2O + Stachyose <=> Melitose + alpha-D-Galactose in the cytosol. R03634 (EC 3.2.1.22), encoded by mfun:GXM21_03335.
- beta-Lactose + H2O <=> beta D-Galactose + ALPHA-D-GLUCOSE in the cytosol. Lactose galactohydrolase (EC 3.2.1.108), encoded by mbas:ALGA_0699.
- H2O + Manninotriose <=> Galactose + Melibiose in the cytosol. Manninotriose Galactohydrolase (EC 3.2.1.22), encoded by mfun:GXM21_03335.
- Galactosylglycerol + H2O <=> Glycerol + Galactose in the cytosol. Galactosylglycerol Galactohydrolase (EC 3.2.1.22), encoded by mfun:GXM21_03335.
- Melibiitol + H2O <=> Sorbitol + Galactose in the cytosol. Melibiitol Galactohydrolase (EC 3.2.1.22), encoded by mfun:GXM21_03335.
- Epimelibiose + H2O <=> D-Mannose + Galactose in the cytosol. Epimelibiose Galactohydrolase (EC 3.2.1.22), encoded by mfun:GXM21_03335.
- Galactinol + H2O <=> L-Inositol + Galactose in the cytosol. 3-O-Alpha-D-Galactosyl-1D-Myo-Inositol Galactohydrolase (EC 3.2.1.22), encoded by mfun:GXM21_03335.
- ATP + Galactose <=> ADP + H+ + D-Galactose 1-phosphate in the cytosol. ATP:D-galactose 1-phosphotransferase (EC 2.7.1.6), encoded by cbol:CGC65_17960.
- D-Tagatose 6-phosphate + CTP <=> D-Tagatose 1,6-biphosphate + H+ + CDP in the cytosol. CTP:D-Tagatose 6-phosphate 1-phosphotransferase (EC 2.7.1.11), encoded by bprs:CK3_04470.
- ITP + D-Tagatose 6-phosphate <=> H+ + IDP + D-Tagatose 1,6-biphosphate in the cytosol. ITP:D-Tagatose 6-phosphate 1-phosphotransferase (EC 2.7.1.11), encoded by bprs:CK3_04470.
- UTP + D-Tagatose 6-phosphate <=> UDP + H+ + D-Tagatose 1,6-biphosphate in the cytosol. UTP:D-Tagatose 6-phosphate 1-phosphotransferase (EC 2.7.1.11), encoded by bprs:CK3_04470.
- ATP + D-Tagatose 6-phosphate <=> ADP + H+ + D-Tagatose 1,6-biphosphate in the cytosol. ATP:D-tagatose-6-phosphate 1-phosphotransferase (EC 2.7.1.11, 2.7.1.144, 2.7.1.56), encoded by bprs:CK3_04470 or csh:Closa_0173 or cso:CLS_19910.

Subsystem: Galactose metabolism